Pathway: Phosphotransferase system (PTS) - Thalassotalea sp. PS06
KEGG pathway thap02060
Organism: Thalassotalea sp. PS06 (Prokaryotes > Bacteria > other Gammaproteobacteria > Thalassotalea)
Projected from a reference pathway through KEGG orthologs, so not all of it need apply to this organism.
Class: Environmental Information Processing > Membrane transport

The phosphoenolpyruvate (PEP)-dependent phosphotransferase system (PTS) is a major mechanism used by bacteria for uptake of carbohydrates, particularly hexoses, hexitols, and disaccharides, where the source of energy is from PEP. The PTS consists of two general components, enzyme I (EI) and histidine phosphocarrier protein (HPr), and of membrane-bound sugar specific permeases (enzymes II). Each enzyme II (EII) complex consists of one or two hydrophobic integral membrane domains (domains C and D) and two hydrophilic domains (domains A and B). EII complexes may exist as distinct proteins or as a single multidomain protein. The PTS catalyzes the uptake of carbohydrates and their conversion into their respective phosphoesters during transport. There are four successive phosphoryl transfers in the PTS. Initial autophosphorylation of EI, using PEP as a substrate, is followed by transfer of the phosphoryl group from EI to HPr. EIIA catalyzes the self-phosphoryl transfer from HPr after which the phosphoryl group is transferred to histidine or cysteine residues of EIIB. The sugar is transported through the membrane-bound EIIC and is phosphorylated by the appropriate sugar-specific EIIB.

## Interactions and regulation (reference wiring, genes placed by orthology)
* Key: -> activation, -| inhibition, => induced expression, =| repressed expression, --- binding, -+- dissociation, ..> indirect effect, -/- lost interaction, ... state change.
* ptsP -> FNC98_02390 [ptsO] (phosphorylation)
* FNC98_02390 [ptsO] -> ptsN (phosphorylation)
* Nitrogen is linked to ptsN (relation type not given)

## Genes
* ptsP (FNC98_12325): phosphoenolpyruvate--protein phosphotransferase [K08484; EC 2.7.3.9]
* FNC98_02390: HPr family phosphocarrier protein [K08485]
* ptsN (FNC98_02400): PTS IIA-like nitrogen regulatory protein PtsN [K02806; EC 2.7.1.-]
